One subsystem of Path2Models BMID000000142152, a genome-scale metabolic model of Helicobacter pylori (strain F30): 16 reactions and 10 genes.
The model assigns no subsystems; reactions are grouped by the KEGG pathway of their KEGG reaction, so a group may be only a fragment of its pathway. Arrows are two-way because the pipeline did not curate directions.

1. Biotinyl-5'-AMP:apo-[carboxylase] ligase (AMP-forming), EC 6.3.4.10, 6.3.4.11, 6.3.4.15, 6.3.4.9
   H(+) + AMP + Holo-[carboxylase] ⇌ biotinyl-5'-AMP + Apo-[carboxylase]  (intracellular)
   Genes: HPF30_0249

2. biotin:CoA ligase (AMP-forming), EC 6.2.1.11, 6.3.4.10, 6.3.4.11, 6.3.4.15, 6.3.4.9
   H(+) + ATP + biotin ⇌ diphosphate(3-) + biotinyl-5'-AMP  (intracellular)
   Genes: HPF30_0249

3. 7,8-Diaminononanoate:carbon-dioxide cyclo-ligase, EC 6.3.3.3
   3 H(+) + dethiobiotin(1-) + ADP + phosphate ⇌ 7,8-diaminononanoate cation + CO(2) + ATP  (intracellular)
   Genes: HPF30_1268

4. 6-Carboxyhexanoyl-CoA:L-alanine C-carboxyhexanoyltransferase (decarboxylating), EC 2.3.1.47
   H(+) + L-alanine zwitterion + pimeloyl-CoA(5-) ⇌ 8-amino-7-oxononanoic acid zwitterion + CoA + CO(2)  (intracellular)
   Genes: HPF30_0729

5. S-Adenosyl-L-methionine:8-amino-7-oxononanoate aminotransferase, EC 2.6.1.62
   8-amino-7-oxononanoic acid zwitterion + S-adenosyl-L-methionine ⇌ 7,8-diaminononanoate cation + S-adenosyl-4-methylthio-2-oxobutanoate  (intracellular)
   Genes: HPF30_0365

6. RXN-11484.c, EC 2.3.1.47
   8-amino-7-oxononanoic acid zwitterion + CO(2) + holo-[acyl-carrier protein] ⇌ Pimelyl-[acyl-carrier protein] + L-alanine zwitterion  (intracellular)
   Genes: HPF30_0729

7. glutaryl-[acp]-methyl-ester:malonyl-[acyl-carrier protein] C-acyltransferase (decarboxylating), EC 2.3.1.179, 2.3.1.41
   CO(2) + holo-[acyl-carrier protein] + 3-Ketopimeloyl-[acp] methyl ester ⇌ carboxyacetyl-[acyl-carrier protein] + Glutaryl-[acp] methyl ester  (intracellular)
   Genes: HPF30_0768

8. glutaryl-[acp]-methyl-ester:NADP+ oxidoreductase, EC 1.3.1.10
   H(+) + NADPH + Enoylglutaryl-[acp] methyl ester ⇌ NADP(+) + Glutaryl-[acp] methyl ester  (intracellular)
   Genes: HPF30_1099

9. 3-hydroxyglutaryl-[acp]-methyl-ester:NADP+ oxidoreductase, EC 1.1.1.100
   H(+) + NADPH + 3-Ketoglutaryl-[acp] methyl ester ⇌ NADP(+) + 3-Hydroxyglutaryl-[acp] methyl ester  (intracellular)
   Genes: HPF30_0766

10. 3-hydroxyglutaryl-[acp]-methyl-ester hydro-lyase, EC 4.2.1.59
   H2O + Enoylglutaryl-[acp] methyl ester ⇌ 3-Hydroxyglutaryl-[acp] methyl ester  (intracellular)
   Genes: HPF30_0028

11. 3-hydroxypimeloyl-[acp]-methyl-ester:NADP+ oxidoreductase, EC 1.1.1.100
   H(+) + NADPH + 3-Ketopimeloyl-[acp] methyl ester ⇌ NADP(+) + 3-Hydroxypimeloyl-[acp] methyl ester  (intracellular)
   Genes: HPF30_0766

12. 3-hydroxypimeloyl-[acp]-methyl-ester hydro-lyase, EC 4.2.1.59
   H2O + Enoylpimeloyl-[acp] methyl ester ⇌ 3-Hydroxypimeloyl-[acp] methyl ester  (intracellular)
   Genes: HPF30_0028

13. pimelyl-[acyl-carrier protein]-methyl-ester:NADP+ oxidoreductase, EC 1.3.1.10
   H(+) + NADPH + Enoylpimeloyl-[acp] methyl ester ⇌ Pimelyl-[acyl-carrier protein] methyl ester + NADP(+)  (intracellular)
   Genes: HPF30_1099

14. S-adenosyl-L-methionine:malonyl-CoA O-methyltransferase, EC 2.1.1.197
   H(+) + S-adenosyl-L-homocysteine + Malonyl-[acp] methyl ester ⇌ S-adenosyl-L-methionine + carboxyacetyl-[acyl-carrier protein]  (intracellular)
   Genes: HPF30_0143

15. dethiobiotin:sulfur sulfurtransferase, EC 2.8.1.6
   2 H(+) + dethiobiotin(1-) + 2 S-adenosyl-L-methionine + 2 e(-) + a sulfur acceptor ⇌ biotin + 2 5'-deoxyadenosine + 2 L-methionine zwitterion  (intracellular)
   Genes: HPF30_1275

16. malonyl-[acyl-carrier protein]-methyl-ester:malonyl-[acyl-carrier protein] C-acyltransferase, EC 2.3.1.179, 2.3.1.41
   CO(2) + holo-[acyl-carrier protein] + 3-Ketoglutaryl-[acp] methyl ester ⇌ carboxyacetyl-[acyl-carrier protein] + Malonyl-[acp] methyl ester  (intracellular)
   Genes: HPF30_0768

Subsystem: Biotin metabolism